filtered-Reactions.tbl (DriesClose/Validation-PaRMMoSaHN): L-glutamate degradation XI (reductive Stickland reaction)
Organism: an organism or community that the file does not name
10 reactions and 12 genes.

- H2O + NAD + L-Glutamate <-> H+ + NH3 + NADH + 2-Oxoglutarate in the cytosol. L-Glutamate:NAD+ oxidoreductase (deaminating) (EC 1.4.1.2), encoded by NOEMGP_08955 or NOEMGP_13105 or NOEMGP_13325. KEGG R00243; MetaNetX MNXR100085.
- NAD + (S)-2-Hydroxyglutarate <-> H+ + NADH + 2-Oxoglutarate in the cytosol. (S)-alpha-hydroxyglutarate dehydrogenase (EC 1.1.1.399), encoded by NOEMGP_08950 or NOEMGP_09020 or NOEMGP_10735 or NOEMGP_12785 or NOEMGP_16935. MetaNetX MNXR95630.
- NAD + 2-Hydroxyglutarate <-> H+ + NADH + 2-Oxoglutarate in the cytosol. rxn11732 (EC 1.1.1.399), encoded by NOEMGP_08950 or NOEMGP_09020 or NOEMGP_10735 or NOEMGP_12785 or NOEMGP_16935. KEGG R08198; MetaNetX MNXR111769.
- NAD + (R)-2-Hydroxyglutarate <-> H+ + NADH + 2-Oxoglutarate in the cytosol. KETOGLUTREDUCT-RXN (EC 1.1.1.399), encoded by NOEMGP_08950 or NOEMGP_09020 or NOEMGP_10735 or NOEMGP_12785 or NOEMGP_16935.
- 2 NADH + Crotonyl-CoA + 2 Oxidizedferredoxin -> 2 NAD + Butyryl-CoA + 2 Reducedferredoxin in the cytosol. Butyryl-CoA dehydrogenase (Etf complex) (EC 1.3.1.109), encoded by NOEMGP_09925 or NOEMGP_10620 or NOEMGP_10705.
- Acetate + Butyryl-CoA <-> Acetyl-CoA + Butyrate in the cytosol. Butanoyl-CoA:acetate CoA-transferase (EC 2.8.3.1, 2.8.3.8), encoded by NOEMGP_10680. KEGG R01179; MetaNetX MNXR106854.
- Acetoacetyl-CoA + Acetate <-> Acetyl-CoA + Acetoacetate in the cytosol. Acetoacetyl-CoA:acetate CoA-transferase (EC 2.8.3.1, 2.8.3.8), encoded by NOEMGP_10680. KEGG R01359; MetaNetX MNXR95193.
- H+ + Acetyl-CoA + 3-Hydroxy-5-oxohexanoate <-> Acetate + 3-Hydroxy-5-oxohexanoyl-CoA in the cytosol. 3-hydroxy-5-oxohexanoyl-CoA:acetate CoA-transferase (EC 2.8.3.1, 2.8.3.8), encoded by NOEMGP_10680. KEGG R07832; MetaNetX MNXR111417.
- Acetate + Acyl-CoA -> H+ + Acetyl-CoA + Alkanate in the cytosol. Acyl-CoA:acetate CoA-transferase (EC 2.8.3.1, 2.8.3.8), encoded by NOEMGP_10680. KEGG R00393; MetaNetX MNXR106511.
- Acetyl-CoA + Hexanoate <-> Acetate + Hexanoyl-CoA in the cytosol. Acetyl-CoA:hexanoate-CoA transferase (EC 2.8.3.1, 2.8.3.8), encoded by NOEMGP_10680.

Genes: NOEMGP_08955, NOEMGP_13105, NOEMGP_13325, NOEMGP_10680, NOEMGP_08950, NOEMGP_09020, NOEMGP_10735, NOEMGP_12785, NOEMGP_16935, NOEMGP_09925, NOEMGP_10620, NOEMGP_10705